Reactions with no subsystem in Renibacterium salmoninarum (strain ATCC 33209 / DSM 20767 / JCM 11484 / NBRC 15589 / NCIMB 2235) (part 1 of 6)
Subsystem of Path2Models BMID000000142039, a genome-scale metabolic model of Renibacterium salmoninarum (strain ATCC 33209 / DSM 20767 / JCM 11484 / NBRC 15589 / NCIMB 2235). It holds 822 reactions and 622 genes.

reaction | equation | compartment | EC | gene rule | PMID
Cystathionine L-homocysteine-lyase (deaminating) | H2O + cystathionine <-> homocysteine zwitterion + NH4(+) + pyruvate | intracellular | 4.4.1.8 | RSal33209_2848 | -
R07641 | 2 H(+) + carbamoyl phosphate(2-) + 2 ADP + phosphate <-> NH4(+) + 2 ATP + bicarbonate | intracellular | 6.3.4.16, 6.3.5.5 | MetaCyc_GHX1_1963_MONOMER or MetaCyc_GHX1_1964_MONOMER | -
biotin-carboxyl-carrier-protein:carbon-dioxide ligase (ADP-forming) | ATP + bicarbonate + Holo-[carboxylase] <-> Carboxybiotin-carboxyl-carrier protein + ADP + phosphate | intracellular | 6.3.4.14 | RSal33209_0551 or RSal33209_2957 | -
Acetyl-CoA:carbon-dioxide ligase (ADP-forming) | acetyl-CoA(4-) + Carboxybiotin-carboxyl-carrier protein <-> malonyl-CoA(5-) + Holo-[carboxylase] | intracellular | 6.4.1.2 | RSal33209_0551 or RSal33209_2957 | -
MNXR20175_i | H(+) + a carboxylated-biotinylated [BCCP dimer] + ADP + phosphate <-> ATP + bicarbonate + a biotinylated [BCCP dimer] | intracellular | 6.3.4.14 | - | -
MNXR6776_i | oxaloacetate + phosphate <-> bicarbonate + phosphoenolpyruvate | intracellular | 4.1.1.31 | - | -
MNXR62331_i | H(+) + NADH(2-) + bicarbonate + propanoyl-CoA <-> CoA + H2O + NAD(+) + (S)-methylmalonate semialdehyde | intracellular | 1.2.1.27 | MetaCyc_GHX1_1851_MONOMER | -
RXN-14056 | (R)-methylmalonate-semialdehyde <-> (S)-methylmalonate semialdehyde | intracellular | - | - | -
2-Propyn-1-al:NAD+ oxidoreductase | H2O + prop-2-ynal + NAD(+) <-> 2 H(+) + NADH(2-) + propynoate | intracellular | 1.2.1.3 | RSal33209_0599 | -
pyruvate:NAD+ 2-oxidoreductase (CoA-acetylating) | CoA + pyruvate + NAD(+) <-> NADH(2-) + CO(2) + acetyl-CoA(4-) | intracellular | 1.2.1.-, 1.2.1.51, 1.2.4.1, 1.8.1.4, 2.3.1.12 | RSal33209_0039 or RSal33209_0546 or RSal33209_0547 or RSal33209_0548 or RSal33209_0568 or RSal33209_0569 or RSal33209_0570 or RSal33209_1106 or RSal33209_1510 or RSal33209_1511 or RSal33209_1512 or RSal33209_2431 or RSal33209_2651 or RSal33209_2652 or RSal33209_2653 or RSal33209_2963 or MetaCyc_GHX1_1562_MONOMER or MetaCyc_GHX1_1563_MONOMER | -
MNXR63950_i | CoA + 3-oxo-5,6-dehydrosuberyl-CoA <-> acetyl-CoA(4-) + 2,3-dehydroadipyl-CoA | intracellular | 2.3.1.16, 2.3.1.n11 | MetaCyc_GHX1_3441_MONOMER | -
MNXR63951_i | H2O + 2,3-dehydroadipyl-CoA <-> 3-hydroxyadipyl-CoA | intracellular | 4.2.1.17 | MetaCyc_GHX1_2382_MONOMER or MetaCyc_GHX1_181_MONOMER or MetaCyc_GHX1_1848_MONOMER or MetaCyc_GHX1_2657_MONOMER | -
MNXR63213_i | CoA + 3-oxoadipyl-CoA(5-) <-> acetyl-CoA(4-) + succinyl-CoA | intracellular | 2.3.1.174 | MetaCyc_GHX1_3441_MONOMER | -
MNXR61630_i | 3-oxo monocarboxylic acid + succinyl-CoA <-> 3-oxo-fatty acyl-CoA(4-) + succinate(2-) | intracellular | 2.8.3.5 | MetaCyc_GHX1_553_MONOMER or MetaCyc_GHX1_554_MONOMER | -
MNXR61995_i | CoA + 3-oxo-fatty acyl-CoA(4-) <-> acetyl-CoA(4-) + a 2,3,4-saturated fatty acyl CoA | intracellular | 2.3.1.16 | MetaCyc_GHX1_2072_MONOMER or MetaCyc_GHX1_2690_MONOMER or MetaCyc_GHX1_3441_MONOMER | -
MNXR61857_i | an oxidized electron-transfer flavoprotein + a 2,3,4-saturated fatty acyl CoA <-> a reduced electron-transfer flavoprotein + a trans-2-enoyl-CoA | intracellular | 1.3.8.- | MetaCyc_GHX1_525_MONOMER or MetaCyc_GHX1_552_MONOMER or MetaCyc_GHX1_2048_MONOMER or MetaCyc_GHX1_2049_MONOMER or MetaCyc_GHX1_2050_MONOMER or MetaCyc_GHX1_2142_MONOMER | -
MNXR63112_i | an oxidized electron-transfer flavoprotein + decanoyl-CoA <-> a reduced electron-transfer flavoprotein + trans-dec-2-enoyl-CoA | intracellular | 1.3.8.7 | MetaCyc_GHX1_525_MONOMER or MetaCyc_GHX1_552_MONOMER or MetaCyc_GHX1_2048_MONOMER or MetaCyc_GHX1_2049_MONOMER or MetaCyc_GHX1_2050_MONOMER or MetaCyc_GHX1_2142_MONOMER | -
MNXR62459_i | an oxidized electron-transfer flavoprotein + a medium-chain 2,3,4-saturated fatty acyl CoA <-> a reduced electron-transfer flavoprotein + a medium-chain trans-2,3-dehydroacyl-CoA | intracellular | 1.3.8.7 | MetaCyc_GHX1_525_MONOMER or MetaCyc_GHX1_552_MONOMER or MetaCyc_GHX1_2048_MONOMER or MetaCyc_GHX1_2049_MONOMER or MetaCyc_GHX1_2050_MONOMER or MetaCyc_GHX1_2142_MONOMER | -
MNXR20413_i | an oxidized electron-transfer flavoprotein + glutaryl-CoA(5-) <-> a reduced electron-transfer flavoprotein + trans-glutaconyl-CoA | intracellular | 1.3.8.- | MetaCyc_GHX1_84_MONOMER or MetaCyc_GHX1_176_MONOMER or MetaCyc_GHX1_902_MONOMER or MetaCyc_GHX1_1844_MONOMER or MetaCyc_GHX1_2129_MONOMER | -
MNXR20414_i | CO(2) + crotonoyl-CoA(4-) + a reduced electron-transfer flavoprotein <-> an oxidized electron-transfer flavoprotein + glutaryl-CoA(5-) | intracellular | 1.3.8.6 | MetaCyc_GHX1_84_MONOMER or MetaCyc_GHX1_176_MONOMER or MetaCyc_GHX1_902_MONOMER or MetaCyc_GHX1_1844_MONOMER or MetaCyc_GHX1_2129_MONOMER | -
MNXR36760_i | an oxidized electron-transfer flavoprotein + 2-methylbutanoyl-CoA <-> a reduced electron-transfer flavoprotein + 2-methylbut-2-enoyl-CoA | intracellular | 1.3.8.5 | - | -
MNXR64201_i | H2O + 2-methylbut-2-enoyl-CoA <-> 2-methyl-3-hydroxybutyryl-CoA | intracellular | 4.2.1.17 | MetaCyc_GHX1_2382_MONOMER or MetaCyc_GHX1_181_MONOMER or MetaCyc_GHX1_1848_MONOMER or MetaCyc_GHX1_2657_MONOMER | -
MNXR61443_i | H(+) + NADH(2-) + 2-methylacetoacetyl-CoA(4-) <-> 2-methyl-3-hydroxybutyryl-CoA + NAD(+) | intracellular | 1.1.1.178 | MetaCyc_GHX1_85_MONOMER | -
2-Oxoglutarate dehydrogenase complex | CoA + 2-oxoglutarate + NAD(+) <-> NADH(2-) + CO(2) + succinyl-CoA(5-) | intracellular | 1.2.1.52, 1.2.4.2, 1.8.1.4, 2.3.1.61 | RSal33209_0039 or RSal33209_1391 or RSal33209_2431 or RSal33209_2433 or RSal33209_2963 | -
2-oxoglutarate:[dihydrolipoyllysine-residue succinyltransferase]-lipoyllysine 2-oxidoreductase (decarboxylating, acceptor-succinylating) | 2 H(+) + 2-oxoglutarate + Enzyme N6-(lipoyl)lysine <-> CO(2) + [Dihydrolipoyllysine-residue succinyltransferase] S-succinyldihydrolipoyllysine | intracellular | 1.2.4.2 | RSal33209_0039 or RSal33209_1391 or RSal33209_2431 or RSal33209_2433 or RSal33209_2963 | -
R09094 | H(+) + formate <-> CO(2) + H2 | intracellular | - | RSal33209_0507 or RSal33209_0510 | -
RXN-13158.c | NAD(+) + (2R,3S)-3-isopropylmalate(2-) <-> NADH(2-) + CO(2) + 4-methyl-2-oxopentanoate | intracellular | 1.1.1.85 | RSal33209_1060 or MetaCyc_GHX1_1060_MONOMER | -
MNXR3069_i | D-threo-isocitrate(3-) + NADP(+) <-> CO(2) + 2-oxoglutarate + NADPH | intracellular | 1.1.1.42 | MetaCyc_GHX1_245_MONOMER | -
L-Lysine:2-oxoglutarate 6-aminotransferase | 2-oxoglutarate + L-lysinium(1+) <-> allysine zwitterion + L-glutamate | intracellular | 2.6.1.36 | - | -
MNXR37110_i | ATP + an N10-formyl-tetrahydrofolate + L-glutamate <-> ADP + an N10-formyl-tetrahydrofolate + phosphate | intracellular | 6.3.2.17 | - | -
MNXR22733_i | 5,10-methenyl-tetrahydropteroyl-[γ-Glu](n) + H2O <-> an N10-formyl-tetrahydrofolate | intracellular | 3.5.4.9 | MetaCyc_GHX1_272_MONOMER | -
MNXR22734_i | ADP + an N10-formyl-tetrahydrofolate + phosphate <-> a tetrahydrofolate-glutamate + ATP + formate | intracellular | 6.3.4.3 | MetaCyc_GHX1_1710_MONOMER | -
formate:acceptor oxidoreductase | H(+) + formate + an oxidized electron acceptor <-> CO(2) + AH2 | intracellular | 1.1.99.33 | MetaCyc_GHX1_510_MONOMER or MetaCyc_GHX1_511_MONOMER | -
succinate:acceptor oxidoreductase | AH2 + fumarate(2-) <-> succinate(2-) + an oxidized electron acceptor | intracellular | 1.3.99.1 | RSal33209_0300 or RSal33209_0301 or RSal33209_0302 or RSal33209_0303 or RSal33209_2626 or RSal33209_2627 or MetaCyc_GHX1_300_MONOMER or MetaCyc_GHX1_301_MONOMER or MetaCyc_GHX1_302_MONOMER or MetaCyc_GHX1_303_MONOMER or MetaCyc_GHX1_2626_MONOMER or MetaCyc_GHX1_2627_MONOMER | -
MNXR62680_i | AH2 + (2E)-3-[(3aS,4S,5R,7aS)-5-hydroxy-7a-methyl-1-oxo-octahydro-1H-inden-4-yl]prop-2-enoyl-CoA <-> 5-hydroxy-3-[(3aS,4S,5R,7aS)-7a-methyl-1,5-dioxo-octahydro-1H-inden-4-yl]propanoyl-CoA + an oxidized electron acceptor | intracellular | 1.3.99.- | - | -
MNXR22342_i | H(+) + NADPH + 3-[(3aS,4S,7aS)-7a-methyl-1,5-dioxo-octahydro-1H-inden-4-yl]propanoyl-CoA <-> 5-hydroxy-3-[(3aS,4S,5R,7aS)-7a-methyl-1,5-dioxo-octahydro-1H-inden-4-yl]propanoyl-CoA + NADP(+) | intracellular | 1.1.1.145 | - | -
MNXR63288_i | 2 H(+) + NADPH + (S)-malate <-> D,L-malic semialdehyde + H2O + NADP(+) | intracellular | 1.2.1.5 | MetaCyc_GHX1_3449_MONOMER or MetaCyc_GHX1_3450_MONOMER | -
RXN-14014 | (4S)-4-hydroxy-2,3,4,5-tetrahydro-(2S)-dipicolinate + NADPH + H(+) <-> (S)-2,3,4,5-tetrahydrodipicolinate(2-) + NADP(+) + H2O | intracellular | - | MetaCyc_GHX1_697_MONOMER | -
aldehyde:NADP+ oxidoreductase | H2O + aldehyde + NADP(+) <-> 2 H(+) + NADPH + fatty acid anion | intracellular | 1.2.1.4, 1.2.1.5 | MetaCyc_GHX1_3449_MONOMER or MetaCyc_GHX1_3450_MONOMER | -
MNXR61872_i | H2O + an N-acylated aliphatic-L-amino acid <-> fatty acid anion + an aliphatic L-amino acid | intracellular | 3.5.1.14 | MetaCyc_GHX1_306_MONOMER | -
N-Acyl-D-amino acid amidohydrolase | H2O + a N-acyl-D-amino acid <-> fatty acid anion + a D-amino acid | intracellular | 3.5.1.81 | MetaCyc_GHX1_832_MONOMER or MetaCyc_GHX1_833_MONOMER | -
Carboxylic-ester hydrolase | H(+) + fatty acid anion + a primary alcohol <-> carboxylic ester + H2O | intracellular | 3.1.1.1 | MetaCyc_GHX1_1934_MONOMER or MetaCyc_GHX1_1935_MONOMER or MetaCyc_GHX1_2076_MONOMER or MetaCyc_GHX1_2077_MONOMER or MetaCyc_GHX1_844_MONOMER or MetaCyc_GHX1_2516_MONOMER | -
1,2-Diacyl-sn-glycerol acylhydrolase | H2O + 1,2-diacyl-sn-glycerol <-> H(+) + 2-acylglycerol + fatty acid anion | intracellular | 3.1.1.-, 3.1.1.3 | - | -
MNXR63184_i | 2-acylglycerol <-> a monoacylglycerol | intracellular | - | - | -
MNXR64184_i | H2O + steryl ester <-> H(+) + fatty acid anion + sterol | intracellular | 3.1.1.13 | MetaCyc_GHX1_1252_MONOMER | -
Acyl-CoA hydrolase | H2O + acyl-CoA <-> H(+) + CoA + fatty acid anion | intracellular | 3.1.2.18, 3.1.2.19, 3.1.2.20 | MetaCyc_GHX1_3293_MONOMER | -
Monocarboxylic acid amide amidohydrolase | H2O + monocarboxylic acid amide <-> H(+) + NH4(+) + fatty acid anion | intracellular | 3.5.1.4 | MetaCyc_GHX1_2315_MONOMER | -
MNXR63220_i | H2O + fatty aldehyde + NAD(+) <-> H(+) + NADH(2-) + fatty acid anion | intracellular | 1.2.1.3 | MetaCyc_GHX1_599_MONOMER or MetaCyc_GHX1_2313_MONOMER | -
L-Histidinol:NAD+ oxidoreductase | 3 H(+) + 2 NADH(2-) + L-histidine zwitterion <-> L-histidinol(1+) + H2O + 2 NAD(+) | intracellular | 1.1.1.23 | RSal33209_2479 or MetaCyc_GHX1_2479_MONOMER | -
MNXR23091_i | 2 H2O + L-1-piperideine-6-carboxylate + NAD(+) <-> H(+) + NADH(2-) + L-2-aminoadipate | intracellular | 1.2.1.- | - | -
MNXR62610_i | H(+) + NADH(2-) + 3-oxodecanoyl-CoA <-> (S)-3-hydroxydecanoyl-CoA + NAD(+) | intracellular | 1.1.1.35 | MetaCyc_GHX1_2385_MONOMER or MetaCyc_GHX1_3440_MONOMER | -
MNXR62629_i | H(+) + NADH(2-) + 3-oxohexanoyl-CoA <-> (S)-3-hydroxyhexanoyl-CoA + NAD(+) | intracellular | 1.1.1.35 | MetaCyc_GHX1_2385_MONOMER or MetaCyc_GHX1_3440_MONOMER | -
MNXR21331_i | H(+) + NADH(2-) + 4-hydroxybenzoyl-acetyl-CoA <-> 3-(4-hydroxyphenyl)-3-hydroxy-propionyl-CoA + NAD(+) | intracellular | 1.1.1.35 | MetaCyc_GHX1_2385_MONOMER or MetaCyc_GHX1_3440_MONOMER | -
MNXR21330_i | H2O + 4-coumaroyl-CoA <-> 3-(4-hydroxyphenyl)-3-hydroxy-propionyl-CoA | intracellular | 4.2.1.17 | MetaCyc_GHX1_2382_MONOMER or MetaCyc_GHX1_181_MONOMER or MetaCyc_GHX1_1848_MONOMER or MetaCyc_GHX1_2657_MONOMER | -
MNXR22345_i | H(+) + NADH(2-) + 3-[(3aS,4S,5R,7aS)-5-hydroxy-7a-methyl-1-oxo-octahydro-1H-inden-4-yl]-3-oxopropanoyl-CoA <-> NAD(+) + 3-[(3aS,4S,5R,7aS)-5-hydroxy-7a-methyl-1-oxo-octahydro-1H-inden-4-yl]-3-hydroxypropanoyl-CoA | intracellular | 1.1.1.35 | MetaCyc_GHX1_2385_MONOMER or MetaCyc_GHX1_3440_MONOMER | -
MNXR22344_i | H2O + (2E)-3-[(3aS,4S,5R,7aS)-5-hydroxy-7a-methyl-1-oxo-octahydro-1H-inden-4-yl]prop-2-enoyl-CoA <-> 3-[(3aS,4S,5R,7aS)-5-hydroxy-7a-methyl-1-oxo-octahydro-1H-inden-4-yl]-3-hydroxypropanoyl-CoA | intracellular | 4.2.1.- | - | -
MNXR62429_i | H(+) + NADH(2-) + acetoacetyl-CoA <-> (S)-3-hydroxybutanoyl-CoA(4-) + NAD(+) | intracellular | 1.1.1.35 | MetaCyc_GHX1_2385_MONOMER or MetaCyc_GHX1_3440_MONOMER | -
MNXR61626_i | H(+) + NADPH + acetoacetyl-CoA <-> (S)-3-hydroxybutanoyl-CoA(4-) + NADP(+) | intracellular | 1.1.1.157 | MetaCyc_GHX1_177_MONOMER or MetaCyc_GHX1_178_MONOMER or MetaCyc_GHX1_179_MONOMER or MetaCyc_GHX1_1555_MONOMER or MetaCyc_GHX1_2688_MONOMER | -
MNXR655_i | H2O + NADP(+) + indole-3-acetaldehyde <-> 2 H(+) + indole-3-acetate + NADPH | intracellular | 1.2.1.5 | MetaCyc_GHX1_3449_MONOMER or MetaCyc_GHX1_3450_MONOMER | -
MNXR21002_i | H(+) + methanol + indole-3-acetate <-> methyl indole-3-acetate + H2O | intracellular | 3.1.1.1 | MetaCyc_GHX1_1934_MONOMER or MetaCyc_GHX1_1935_MONOMER or MetaCyc_GHX1_2076_MONOMER or MetaCyc_GHX1_2077_MONOMER or MetaCyc_GHX1_844_MONOMER or MetaCyc_GHX1_2516_MONOMER | -
MNXR5632_i | H(+) + oxalatosuccinate(3-) + NADPH <-> D-threo-isocitrate(3-) + NADP(+) | intracellular | 1.1.1.-, 1.1.1.42 | MetaCyc_GHX1_245_MONOMER | -
MNXR3074_i | D-threo-isocitrate(3-) <-> succinate(2-) + glyoxylate | intracellular | 4.1.3.1 | MetaCyc_GHX1_173_MONOMER | -
N-ethylglycine:oxygen oxidoreductase (deaminating) | H2O + N-ethylglycine zwitterion + dioxygen <-> hydrogen peroxide + glyoxylate + ethylamine | intracellular | 1.4.3.19 | MetaCyc_GHX1_1208_MONOMER or MetaCyc_GHX1_1209_MONOMER | -
sarcosine:oxygen oxidoreductase (deaminating) | H2O + sarcosine + dioxygen <-> hydrogen peroxide + methylammonium + glyoxylate | intracellular | 1.4.3.19 | MetaCyc_GHX1_1208_MONOMER or MetaCyc_GHX1_1209_MONOMER | -
MNXR62931_i | H(+) + 2-iminoacetate + H2O <-> NH4(+) + glyoxylate | intracellular | 1.4.3.19 | - | -
ammonia monooxygenase | H2O + hydroxylamine + an oxidized electron acceptor <-> NH4(+) + AH2 + dioxygen | intracellular | 1.14.99.39 | - | -
MNXR62455_i | AH2 + 3-(cyclohexa-1,3-dien-1-yl)-2-oxopropanoate <-> an oxidized electron acceptor + 3-[(1S)-cyclohex-3-en-1-yl)]-2-oxopropanoate | intracellular | - | - | -
MNXR62454_i | AH2 + prephenate <-> dehydroprephenate + an oxidized electron acceptor | intracellular | - | - | -
MNXR21674_i | H(+) + dehydroprephenate <-> CO(2) + H2O + 3-(cyclohexa-1,3-dien-1-yl)-2-oxopropanoate | intracellular | - | - | -
MNXR11510_i | 2 H(+) + urea-1-carboxylate + ADP + phosphate <-> urea + CO(2) + H2O + ATP | intracellular | 6.3.4.6 | - | -
MNXR62031_i | H(+) + (S)-methylmalonyl-CoA <-> CO(2) + propanoyl-CoA | intracellular | 4.1.1.41 | MetaCyc_GHX1_550_MONOMER or MetaCyc_GHX1_551_MONOMER | -
MNXR63862_i | H(+) + (R)-methylmalonyl-CoA <-> CO(2) + propanoyl-CoA | intracellular | 4.1.1.41 | MetaCyc_GHX1_550_MONOMER or MetaCyc_GHX1_551_MONOMER | -
MNXR61498_i | CoA + 3-oxopristanoyl-CoA(4-) <-> 4,8,12-trimethyltridecanoyl-CoA(4-) + propanoyl-CoA | intracellular | 2.3.1.154 | MetaCyc_GHX1_2134_MONOMER | -
MNXR61478_i | H2O + oxaloacetate + propanoyl-CoA <-> H(+) + CoA + (2S,3S)-2-methylcitrate(3-) | intracellular | 2.3.3.5 | MetaCyc_GHX1_824_MONOMER | -
MNXR33677_i | (Z)-but-2-ene-1,2,3-tricarboxylate + H2O <-> (2S,3S)-2-methylcitrate(3-) | intracellular | 4.2.1.79 | MetaCyc_GHX1_826_MONOMER | -
MNXR62077_i | diphosphate(3-) + AMP + propanoyl-CoA <-> CoA + ATP + propionate | intracellular | 6.2.1.17 | - | -
MNXR62075_i | ADP + phosphate + propanoyl-CoA <-> CoA + ATP + propionate | intracellular | 6.2.1.13 | MetaCyc_GHX1_2412_MONOMER or MetaCyc_GHX1_2413_MONOMER | -
MNXR62625_i | CoA + β-ketovaleryl-CoA <-> acetyl-CoA(4-) + propanoyl-CoA | intracellular | 2.3.1.9 | MetaCyc_GHX1_2109_MONOMER or MetaCyc_GHX1_2196_MONOMER or MetaCyc_GHX1_2384_MONOMER | -
MNXR62028_i | CoA + 2-methylacetoacetyl-CoA(4-) <-> acetyl-CoA(4-) + propanoyl-CoA | intracellular | 2.3.1.9 | MetaCyc_GHX1_2109_MONOMER or MetaCyc_GHX1_2196_MONOMER or MetaCyc_GHX1_2384_MONOMER | -
MNXR62675_i | H(+) + NADH(2-) + propanoyl-CoA <-> CoA + NAD(+) + propanal | intracellular | 1.2.1.- | - | -
MNXR22324_i | H(+) + NADH(2-) + 3,22-dioxochol-4-en-24-oyl-CoA <-> NAD(+) + 22-hydroxy-3-oxochol-4-en-24-oyl-CoA | intracellular | 1.1.1.35 | MetaCyc_GHX1_2385_MONOMER or MetaCyc_GHX1_3440_MONOMER | -
MNXR61444_i | H(+) + NADH(2-) + 3-oxo-fatty acyl-CoA(4-) <-> a (3S)-3-hydroxyacyl-CoA + NAD(+) | intracellular | 1.1.1.211, 1.1.1.35 | MetaCyc_GHX1_2385_MONOMER or MetaCyc_GHX1_3440_MONOMER | -
MNXR20333_i | H2O + a trans-2-enoyl-CoA <-> a (3S)-3-hydroxyacyl-CoA | intracellular | 4.2.1.17, 4.2.1.74 | MetaCyc_GHX1_2382_MONOMER or MetaCyc_GHX1_181_MONOMER or MetaCyc_GHX1_1848_MONOMER or MetaCyc_GHX1_2657_MONOMER | -
MNXR20609_i | a (3R)-3-hydroxyacyl-CoA <-> a (3S)-3-hydroxyacyl-CoA | intracellular | 5.1.2.3 | MetaCyc_GHX1_3440_MONOMER | -
MNXR22320_i | H(+) + NADH(2-) + 3,24-dioxocholest-4-en-26-oyl-CoA <-> NAD(+) + 24-hydroxy-3-oxocholest-4-en-26-oyl-CoA | intracellular | 1.1.1.35 | MetaCyc_GHX1_2385_MONOMER or MetaCyc_GHX1_3440_MONOMER | -
MNXR22908_i | H(+) + NADH(2-) + 2-methylbutanal <-> 2-methylbutan-1-ol + NAD(+) | intracellular | 1.1.1.1 | MetaCyc_GHX1_820_MONOMER or MetaCyc_GHX1_2851_MONOMER | -
MNXR22890_i | H(+) + NADH(2-) + isobutyraldehyde <-> isobutanol + NAD(+) | intracellular | 1.1.1.1 | MetaCyc_GHX1_820_MONOMER or MetaCyc_GHX1_2851_MONOMER | -
MNXR22689_i | H(+) + NADH(2-) + 3-indoleglycolaldehyde <-> NAD(+) + indole-3-glycol | intracellular | 1.1.1.1 | MetaCyc_GHX1_820_MONOMER or MetaCyc_GHX1_2851_MONOMER | -
MNXR21032_i | H(+) + NADH(2-) + (5-hydroxyindol-3-yl)acetaldehyde <-> NAD(+) + 5-hydroxytryptophol | intracellular | 1.1.1.1 | MetaCyc_GHX1_820_MONOMER or MetaCyc_GHX1_2851_MONOMER | -
MNXR37188_i | H(+) + NADH(2-) + keto-D-fructuronate <-> D-mannonate + NAD(+) | intracellular | 1.1.1.57 | MetaCyc_GHX1_3419_MONOMER | -
3-Methylbutanol:NAD(P) oxidoreductase | H(+) + NADH(2-) + 3-methylbutanal <-> isoamylol + NAD(+) | intracellular | 1.1.1.1, 1.1.1.265 | MetaCyc_GHX1_820_MONOMER or MetaCyc_GHX1_2851_MONOMER | -
RXN66-478 | phytol + NAD(+) <-> phytenal: C20H38O + NADH(2-) + H(+) | intracellular | - | MetaCyc_GHX1_820_MONOMER or MetaCyc_GHX1_2851_MONOMER | -
MNXR21100_i | H(+) + NADH(2-) + 3-methoxy-4-hydroxyphenylglycolaldehyde <-> 3-methoxy-4-hydroxyphenylglycol + NAD(+) | intracellular | 1.1.1.1 | MetaCyc_GHX1_820_MONOMER or MetaCyc_GHX1_2851_MONOMER | -
Secondary_alcohol:NAD+ oxidoreductase | H(+) + NADH(2-) + ketone <-> a secondary alcohol + NAD(+) | intracellular | 1.1.1.1, 1.1.1.- | MetaCyc_GHX1_820_MONOMER or MetaCyc_GHX1_2851_MONOMER | -
MNXR22914_i | H(+) + NADH(2-) + 3-methylthiopropanal <-> 3-methylthiopropanol + NAD(+) | intracellular | 1.1.1.1 | MetaCyc_GHX1_820_MONOMER or MetaCyc_GHX1_2851_MONOMER | -
S-(hydroxymethyl)mycothiol:NAD+ oxidoreductase | H(+) + NADH(2-) + S-formylmycothiol <-> S-(hydroxymethyl)mycothiol + NAD(+) | intracellular | 1.1.1.306 | MetaCyc_GHX1_2222_MONOMER | -
MNXR22760_i | formaldehyde + mycothiol <-> S-(hydroxymethyl)mycothiol | intracellular | 1.1.1.306 | - | -
MNXR24084_i | 2 H(+) + NADH(2-) + 4-chlorosalicylate + dioxygen <-> CO(2) + H2O + 4-chlorocatechol + NAD(+) | intracellular | 1.14.13.1 | MetaCyc_GHX1_2840_MONOMER | -
MNXR24085_i | 2 H(+) + NADH(2-) + 5-chlorosalicylate + dioxygen <-> CO(2) + H2O + 4-chlorocatechol + NAD(+) | intracellular | 1.14.13.1 | MetaCyc_GHX1_2840_MONOMER | -
MNXR22038_i | H(+) + a reduced hydrogenase 3 + CO(2) <-> an oxidized hydrogenase 3 + formate | intracellular | - | MetaCyc_GHX1_510_MONOMER or MetaCyc_GHX1_511_MONOMER | -
MNXR62576_i | 2 H(+) + a reduced hydrogenase 3 <-> an oxidized hydrogenase 3 + H2 | intracellular | - | - | -
Formyl-L-methionyl peptide amidohydrolase | H2O + formyl-L-methionyl peptide <-> H(+) + formate + methionyl peptide | intracellular | 3.5.1.88 | MetaCyc_GHX1_2017_MONOMER or MetaCyc_GHX1_2354_MONOMER or MetaCyc_GHX1_3308_MONOMER | -
MNXR63351_i | 2 H(+) + H2O + dioxygen + 4-Imidazolone-5-propanoate <-> NH4(+) + formate + 4-oxoglutaramate | intracellular | - | - | -
MNXR22864_i | H2O + formyl-isoglutamine <-> formate + L-isoglutamine | intracellular | - | - | -
glycinamide ribonucleotide transformylase | H(+) + N(2)-formyl-N(1)-(5-phospho-D-ribosyl)glycinamide(2-) + ADP + phosphate <-> ATP + formate + N(1)-(5-phospho-D-ribosyl)glycinamide(1-) | intracellular | 2.1.2.- | - | -
GTP 7,8-8,9-dihydrolase | H2O + GTP <-> H(+) + formate + 7,8-dihydroneopterin 3'-triphosphate(4-) | intracellular | 3.5.4.16 | MetaCyc_GHX1_3214_MONOMER | -
MNXR37029_i | H2O + N-formylkynurenine <-> 3 H(+) + L-kynurenine zwitterion + formate | intracellular | 3.5.1.9 | - | -
MNXR3633_i | H(+) + formate + mycothiol <-> S-formylmycothiol + H2O | intracellular | - | - | -
MNXR5580_i | NH4(+) + 2-oxobutanoate <-> L-homoserine zwitterion | intracellular | 4.4.1.1 | MetaCyc_GHX1_897_MONOMER | -
RXN-14049 | L-homoserine zwitterion <-> H(+) + 2-aminobut-2-enoate: C4H6NO2 + H2O | intracellular | - | MetaCyc_GHX1_897_MONOMER | -
RXN-14048 | L-cystathionine dizwitterion <-> H(+) + 2-aminobut-2-enoate: C4H6NO2 + L-cysteine zwitterion | intracellular | - | MetaCyc_GHX1_897_MONOMER | -
O3-acetyl-L-serine:thiosulfate 2-amino-2-carboxyethyltransferase (reducing, L-cysteine-forming) | H(+) + thioredoxin + trioxidosulfanidosulfate(1-) + O-acetyl-L-serine zwitterion <-> thioredoxin disulfide + acetate + L-cysteine zwitterion + HSO(3)(-) | intracellular | 2.5.1.47, 2.5.1.49, 4.2.99.8 | RSal33209_1405 or RSal33209_3324 or RSal33209_1601 | -
citrate oxaloacetate-lyase (forming acetate from the pro-S carboxymethyl group of citrate) | citrate <-> acetate + oxaloacetate | intracellular | 4.1.3.6 | RSal33209_0556 or RSal33209_0935 or RSal33209_1176 or RSal33209_2898 or RSal33209_2901 or MetaCyc_GHX1_556_MONOMER or MetaCyc_GHX1_935_MONOMER | -
MNXR20224_i | acetate + ATP + a [citrate-lyase] (thiol form) <-> diphosphate(3-) + AMP + a [citrate-lyase] (acetyl form) | intracellular | 6.2.1.22 | - | -
MNXR19391_i | S-acetylphosphopantotheine(2-) + a [citrate-lyase] (thiol form) <-> D-pantetheine 4'-phosphate + a [citrate-lyase] (acetyl form) | intracellular | 2.3.1.49 | - | -
MNXR20227_i | 6 H2O + a [citrate-lyase] (acetyl form) <-> 6 acetate + a [citrate-lyase] (thiol form) | intracellular | 3.1.2.16 | - | -
MNXR20229_i | citrate + a [citrate-lyase] (acetyl form) <-> a [citrate-lyase] (citryl form) + acetate | intracellular | 2.8.3.10 | MetaCyc_GHX1_556_MONOMER or MetaCyc_GHX1_935_MONOMER | -
MNXR20228_i | oxaloacetate + a [citrate-lyase] (acetyl form) <-> a [citrate-lyase] (citryl form) | intracellular | 4.1.3.34 | MetaCyc_GHX1_556_MONOMER or MetaCyc_GHX1_935_MONOMER | -
MNXR20754_i | H(+) + phenylmercury acetate <-> Hg(2+) + benzene + acetate | intracellular | 4.99.1.2 | - | -
O3-Acetyl-L-serine acetate-lyase (adding hydrogen sulfide) | 2 H(+) + acetate + L-selenocysteine zwitterion <-> H(+) + O-acetyl-L-serine zwitterion + hydrogen selenide | intracellular | 2.5.1.47 | MetaCyc_GHX1_1404_MONOMER or MetaCyc_GHX1_1600_MONOMER or MetaCyc_GHX1_1601_MONOMER or MetaCyc_GHX1_3324_MONOMER | -
MNXR62703_i | H(+) + NADPH + glutathioselenol(1-) <-> NADP(+) + glutathione + hydrogen selenide | intracellular | - | - | -
MNXR23659_i | hypoglycin A + glutathione <-> hypoglycin B + L-cysteinylglycine | intracellular | 2.3.2.2 | MetaCyc_GHX1_30_MONOMER or MetaCyc_GHX1_31_MONOMER or MetaCyc_GHX1_32_MONOMER or MetaCyc_GHX1_3503_MONOMER or MetaCyc_GHX1_3504_MONOMER | -
MNXR24790_i | elemental sulfur + glutathione <-> S-sulfanylglutathionate(1-) | intracellular | - | - | -
MNXR37333_i | 2 H(+) + 2 S-sulfanylglutathionate(1-) <-> bisorganyltrisulfane + hydrogen sulfide | intracellular | - | - | -
MNXR63990_i | 2 5'-deoxyadenosine + 2 L-methionine zwitterion + a [lipoyl-carrier protein] N6-lipoyl-L-lysine <-> 2 S-adenosyl-L-methionine + a [lipoyl-carrier protein] N6-octanoyl-L-lysine + 2 hydrogen sulfide | intracellular | 2.8.1.8 | MetaCyc_GHX1_2443_MONOMER | -
MNXR63989_i | an octanoyl-[acp] + lipoylprotein <-> a [lipoyl-carrier protein] N6-octanoyl-L-lysine + holo-[acyl-carrier protein] | intracellular | 2.3.1.181 | MetaCyc_GHX1_2442_MONOMER | -
MNXR63877_i | ATP + octanoate + lipoylprotein <-> diphosphate(3-) + AMP + a [lipoyl-carrier protein] N6-octanoyl-L-lysine | intracellular | - | - | -
MNXR63935_i | Dimethylallyl diphosphate + polynucleotide <-> diphosphate(3-) + a tRNA containing N6-dimethylallyladenosine | intracellular | 2.5.1.75 | MetaCyc_GHX1_727_MONOMER | -
MNXR14612_i | diphosphate(3-) + RNA <-> RNA + ribonucleoside triphosphate | intracellular | 2.7.7.48, 2.7.7.6 | MetaCyc_GHX1_1958_MONOMER or MetaCyc_GHX1_2117_MONOMER or MetaCyc_GHX1_2185_MONOMER or MetaCyc_GHX1_2186_MONOMER | -
MNXR17217_i | RNA + ribonucleoside diphosphate <-> RNA + phosphate | intracellular | 2.7.7.56, 2.7.7.8 | MetaCyc_GHX1_3545_MONOMER or MetaCyc_GHX1_1473_MONOMER or MetaCyc_GHX1_672_MONOMER | -
MNXR61663_i | RNA + H2O <-> a 3' phosphooligonucleotide + a 3'-phosphomononucleotide | intracellular | 3.1.27.3, 3.1.27.4 | MetaCyc_GHX1_414_MONOMER | -
ATP:nucleoside-diphosphate phosphotransferase | H(+) + ATP + ribonucleoside diphosphate <-> ribonucleoside triphosphate + ADP | intracellular | 2.7.4.6 | MetaCyc_GHX1_3255_MONOMER | -
MNXR63860_i | H(+) + MoO2-molybdopterin cofactor + GTP <-> diphosphate(3-) + Mo(VI)-molybdopterin guanine dinucleotide | intracellular | 2.7.7.77 | MetaCyc_GHX1_503_MONOMER or MetaCyc_GHX1_504_MONOMER or MetaCyc_GHX1_505_MONOMER | -
MNXR9934_i | H2O + 8-oxo-GTP <-> H(+) + diphosphate(3-) + 8-oxo-GMP | intracellular | 3.5.4.25, 3.6.1.-, 3.6.1.19, 3.6.1.55, 3.6.1.56 | - | -
Deoxynucleoside triphosphate:DNA deoxynucleotidyltransferase | 2'-deoxyribonucleoside triphosphate + DNA <-> diphosphate(3-) + DNA | intracellular | 2.7.7.31, 2.7.7.49, 2.7.7.7 | MetaCyc_GHX1_2_MONOMER or MetaCyc_GHX1_397_MONOMER or MetaCyc_GHX1_1232_MONOMER or MetaCyc_GHX1_1484_MONOMER or MetaCyc_GHX1_1936_MONOMER or MetaCyc_GHX1_2302_MONOMER or MetaCyc_GHX1_2481_MONOMER or MetaCyc_GHX1_2507_MONOMER or MetaCyc_GHX1_2757_MONOMER or MetaCyc_GHX1_2758_MONOMER or MetaCyc_GHX1_3356_MONOMER | -
MNXR61655_i | H2O + a RNA-DNA hybrid <-> DNA + a nucleoside monophosphate | intracellular | 3.1.26.4 | MetaCyc_GHX1_484_MONOMER or MetaCyc_GHX1_1088_MONOMER | -
MNXR38001_i | a tRNA precursor with a 5' extension and a short 3' extension <-> a tRNA precursor with a 5' extension + a nucleoside monophosphate | intracellular | 3.1.13.5 | - | -
MNXR24308_i | a tRNA precursor with a 5' extension <-> a single-stranded RNA + an uncharged tRNA | intracellular | 3.1.26.5 | MetaCyc_GHX1_3557_MONOMER | -
MNXR19665_i | a tRNA precursor with a 5' extension and a short 3' extension <-> a single-stranded RNA + a tRNA precursor with a short 3' extension | intracellular | 3.1.26.5 | MetaCyc_GHX1_3557_MONOMER | -
MNXR19661_i | RNase E degradation substrate mRNA <-> a single-stranded RNA | intracellular | 3.1.26.12 | MetaCyc_GHX1_3252_MONOMER | -
MNXR24321_i | RNase E mRNA processing substrate <-> RNase E processing product mRNA + a single-stranded RNA | intracellular | 3.1.26.12 | MetaCyc_GHX1_3252_MONOMER | -
MNXR19663_i | RNase III mRNA processing substrate <-> RNase III processing product mRNA + 2 a single-stranded RNA | intracellular | 3.1.26.3 | MetaCyc_GHX1_1775_MONOMER or MetaCyc_GHX1_2383_MONOMER | -
MNXR24322_i | 5S rRNA + 2 a single-stranded RNA <-> 9S rRNA | intracellular | 3.1.26.12 | MetaCyc_GHX1_3252_MONOMER | -
MNXR24323_i | RNase G degradation substrate mRNA <-> 2 a single-stranded RNA | intracellular | 3.1.26.12 | MetaCyc_GHX1_3252_MONOMER | -
MNXR38002_i | a tRNA precursor with a short 3' extension <-> an uncharged tRNA + a nucleoside monophosphate | intracellular | 3.1.13.5 | - | -
MNXR38000_i | ribonucleoside diphosphate + an uncharged tRNA <-> a tRNA precursor with a short 3' extension + phosphate | intracellular | 2.7.7.56 | MetaCyc_GHX1_3545_MONOMER or MetaCyc_GHX1_1473_MONOMER | -
MNXR36846_i | DNA <-> DNA + a nucleoside monophosphate | intracellular | 3.1.11.2 | MetaCyc_GHX1_292_MONOMER or MetaCyc_GHX1_3074_MONOMER | -
3',5'-Cyclic-nucleotide 5'-nucleotidohydrolase | H(+) + a nucleoside monophosphate <-> a nucleoside 3',5'-cyclic phosphate + H2O | intracellular | 3.1.4.17 | MetaCyc_GHX1_1528_MONOMER | -